# Cardiolipin Biosynthesis CL(10:0/13:0/i-13:0/15:0) (SMP0177252, PW178944)

Organism: Homo sapiens
Category: Metabolic

## Summary
Cardiolipin (CL) is an important component of the inner mitochondrial membrane where it constitutes about 20% of the total lipid composition. It is essential for the optimal function of numerous enzymes that are involved in mitochondrial energy metabolism (Wikipedia). Cardiolipin biosynthesis occurs mainly in the mitochondria, but there also exists an alternative synthesis route for CDP-diacylglycerol that takes place in the endoplasmic reticulum. This second route may supplement this pathway. All membrane-localized enzymes are coloured dark green in the image. First, dihydroxyacetone phosphate (or glycerone phosphate) from glycolysis is used by the cytosolic enzyme glycerol-3-phosphate dehydrogenase [NAD(+)] to synthesize sn-glycerol 3-phosphate. Second, the mitochondrial outer membrane enzyme glycerol-3-phosphate acyltransferase esterifies an acyl-group to the sn-1 position of sn-glycerol 3-phosphate to form 1-acyl-sn-glycerol 3-phosphate (lysophosphatidic acid or LPA). Third, the enzyme 1-acyl-sn-glycerol-3-phosphate acyltransferase converts LPA into phosphatidic acid (PA or 1,2-diacyl-sn-glycerol 3-phosphate) by esterifying an acyl-group to the sn-2 position of the glycerol backbone. PA is then transferred to the inner mitochondrial membrane to continue cardiolipin synthesis. Fourth, magnesium-dependent phosphatidate cytidylyltransferase catalyzes the conversion of PA into CDP-diacylglycerol. Fifth, CDP-diacylglycerol--glycerol-3-phosphate 3-phosphatidyltransferase synthesizes phosphatidylglycerophosphate (PGP). Sixth, phosphatidylglycerophosphatase and protein-tyrosine phosphatase dephosphorylates PGP to form phosphatidylglycerol (PG). Last, cardiolipin synthase catalyzes the synthesis of cardiolipin by transferring a phosphatidyl group from a second CDP-diacylglycerol to PG. It requires a divalent metal cation cofactor.

## Proteins
Glycerol-3-phosphate dehydrogenase [NAD(+)], cytoplasmic (GPD1, P21695); 1-Acyl-sn-glycerol-3-phosphate acyltransferase epsilon (AGPAT5, Q9NUQ2); Phosphatidate cytidylyltransferase 2 (CDS2, O95674); CDP-diacylglycerol--glycerol-3-phosphate 3-phosphatidyltransferase, mitochondrial (PGS1, Q32NB8); Phosphatidylglycerophosphatase and protein-tyrosine phosphatase 1 (PTPMT1, Q8WUK0); Cardiolipin synthase (CRLS1, Q9UJA2); Glycerol-3-phosphate acyltransferase

## Genes in the diagram
GPAM

## Metabolites
Coenzyme A; Cytidine monophosphate; Cytidine triphosphate; Decanoyl-CoA; Dihydroxyacetone phosphate; Glycerol 3-phosphate; Hydrogen Ion; LysoPA(10:0/0:0); NAD; NADH; PA(10:0/13:0); PG(16:0/16:0); Phosphate; Pyrophosphate; Tridecanoyl-CoA; Water

## Reactions among these elements
1. Dihydroxyacetone phosphate + NADH => Glycerol 3-phosphate + NAD; catalysed by Glycerol-3-phosphate dehydrogenase [NAD(+)], cytoplasmic (GPD1)
2. Decanoyl-CoA + Glycerol 3-phosphate => Coenzyme A + LysoPA(10:0/0:0); catalysed by Glycerol-3-phosphate acyltransferase (GPAM), glycerol-3-phosphate acyltransferase
3. LysoPA(10:0/0:0) + Tridecanoyl-CoA => Coenzyme A + PA(10:0/13:0); catalysed by 1-Acyl-sn-glycerol-3-phosphate acyltransferase epsilon

## References
PMID 16678169, PMID 21173190, PMID 22409430, PMID 18238778, PMID 16460752, PMID 24549054, PMID 7772607, PMID 14702039, PMID 17974005